modelKMX_EST (edkerk/pcSecYeastSpecies): Transport (part 102 of 110)
Organism: an organism or community that the file does not name
21473 reactions and 269 genes.
The model file names no subsystems; reactions are grouped by the subsystem or pathway that their identifiers have in BiGG, VMH, KEGG or MetaCyc, so a group may be only a fragment of its pathway.

19061. symport: D-ribose, H+ [e]<=>[c] (r_1343_20_fwd)
   H+ [extracellular] + D-ribose [extracellular] → H+ [cytoplasm] + D-ribose [cytoplasm]
   Genes: KLMA_50364

19062. symport: D-ribose, H+ [e]<=>[c] (r_1343_20_rvs)
   H+ [cytoplasm] + D-ribose [cytoplasm] → H+ [extracellular] + D-ribose [extracellular]
   Genes: KLMA_50364

19063. symport: D-ribose, H+ [e]<=>[c] (r_1343_21_fwd)
   H+ [extracellular] + D-ribose [extracellular] → H+ [cytoplasm] + D-ribose [cytoplasm]
   Genes: KLMA_60507

19064. symport: D-ribose, H+ [e]<=>[c] (r_1343_21_rvs)
   H+ [cytoplasm] + D-ribose [cytoplasm] → H+ [extracellular] + D-ribose [extracellular]
   Genes: KLMA_60507

19065. symport: D-ribose, H+ [e]<=>[c] (r_1343_22_fwd)
   H+ [extracellular] + D-ribose [extracellular] → H+ [cytoplasm] + D-ribose [cytoplasm]
   Genes: KLMA_30607

19066. symport: D-ribose, H+ [e]<=>[c] (r_1343_22_rvs)
   H+ [cytoplasm] + D-ribose [cytoplasm] → H+ [extracellular] + D-ribose [extracellular]
   Genes: KLMA_30607

19067. symport: D-ribose, H+ [e]<=>[c] (r_1343_23_fwd)
   H+ [extracellular] + D-ribose [extracellular] → H+ [cytoplasm] + D-ribose [cytoplasm]
   Genes: KLMA_60180

19068. symport: D-ribose, H+ [e]<=>[c] (r_1343_23_rvs)
   H+ [cytoplasm] + D-ribose [cytoplasm] → H+ [extracellular] + D-ribose [extracellular]
   Genes: KLMA_60180

19069. symport: D-ribose, H+ [e]<=>[c] (r_1343_24_fwd)
   H+ [extracellular] + D-ribose [extracellular] → H+ [cytoplasm] + D-ribose [cytoplasm]
   Genes: KLMA_70145

19070. symport: D-ribose, H+ [e]<=>[c] (r_1343_24_rvs)
   H+ [cytoplasm] + D-ribose [cytoplasm] → H+ [extracellular] + D-ribose [extracellular]
   Genes: KLMA_70145

19071. symport: D-ribose, H+ [e]<=>[c] (r_1343_25_fwd)
   H+ [extracellular] + D-ribose [extracellular] → H+ [cytoplasm] + D-ribose [cytoplasm]
   Genes: KLMA_80101

19072. symport: D-ribose, H+ [e]<=>[c] (r_1343_25_rvs)
   H+ [cytoplasm] + D-ribose [cytoplasm] → H+ [extracellular] + D-ribose [extracellular]
   Genes: KLMA_80101

19073. symport: D-ribose, H+ [e]<=>[c] (r_1343_2_fwd)
   H+ [extracellular] + D-ribose [extracellular] → H+ [cytoplasm] + D-ribose [cytoplasm]
   Genes: KLMA_10546

19074. symport: D-ribose, H+ [e]<=>[c] (r_1343_2_rvs)
   H+ [cytoplasm] + D-ribose [cytoplasm] → H+ [extracellular] + D-ribose [extracellular]
   Genes: KLMA_10546

19075. symport: D-ribose, H+ [e]<=>[c] (r_1343_3_fwd)
   H+ [extracellular] + D-ribose [extracellular] → H+ [cytoplasm] + D-ribose [cytoplasm]
   Genes: KLMA_10547

19076. symport: D-ribose, H+ [e]<=>[c] (r_1343_3_rvs)
   H+ [cytoplasm] + D-ribose [cytoplasm] → H+ [extracellular] + D-ribose [extracellular]
   Genes: KLMA_10547

19077. symport: D-ribose, H+ [e]<=>[c] (r_1343_4_fwd)
   H+ [extracellular] + D-ribose [extracellular] → H+ [cytoplasm] + D-ribose [cytoplasm]
   Genes: KLMA_50032

19078. symport: D-ribose, H+ [e]<=>[c] (r_1343_4_rvs)
   H+ [cytoplasm] + D-ribose [cytoplasm] → H+ [extracellular] + D-ribose [extracellular]
   Genes: KLMA_50032

19079. symport: D-ribose, H+ [e]<=>[c] (r_1343_5_fwd)
   H+ [extracellular] + D-ribose [extracellular] → H+ [cytoplasm] + D-ribose [cytoplasm]
   Genes: KLMA_80389

19080. symport: D-ribose, H+ [e]<=>[c] (r_1343_5_rvs)
   H+ [cytoplasm] + D-ribose [cytoplasm] → H+ [extracellular] + D-ribose [extracellular]
   Genes: KLMA_80389

19081. symport: D-ribose, H+ [e]<=>[c] (r_1343_6_fwd)
   H+ [extracellular] + D-ribose [extracellular] → H+ [cytoplasm] + D-ribose [cytoplasm]
   Genes: KLMA_70003

19082. symport: D-ribose, H+ [e]<=>[c] (r_1343_6_rvs)
   H+ [cytoplasm] + D-ribose [cytoplasm] → H+ [extracellular] + D-ribose [extracellular]
   Genes: KLMA_70003

19083. symport: D-ribose, H+ [e]<=>[c] (r_1343_7_fwd)
   H+ [extracellular] + D-ribose [extracellular] → H+ [cytoplasm] + D-ribose [cytoplasm]
   Genes: KLMA_80273

19084. symport: D-ribose, H+ [e]<=>[c] (r_1343_7_rvs)
   H+ [cytoplasm] + D-ribose [cytoplasm] → H+ [extracellular] + D-ribose [extracellular]
   Genes: KLMA_80273

19085. symport: D-ribose, H+ [e]<=>[c] (r_1343_8_fwd)
   H+ [extracellular] + D-ribose [extracellular] → H+ [cytoplasm] + D-ribose [cytoplasm]
   Genes: KLMA_50360

19086. symport: D-ribose, H+ [e]<=>[c] (r_1343_8_rvs)
   H+ [cytoplasm] + D-ribose [cytoplasm] → H+ [extracellular] + D-ribose [extracellular]
   Genes: KLMA_50360

19087. symport: D-ribose, H+ [e]<=>[c] (r_1343_9_fwd)
   H+ [extracellular] + D-ribose [extracellular] → H+ [cytoplasm] + D-ribose [cytoplasm]
   Genes: KLMA_50361

19088. symport: D-ribose, H+ [e]<=>[c] (r_1343_9_rvs)
   H+ [cytoplasm] + D-ribose [cytoplasm] → H+ [extracellular] + D-ribose [extracellular]
   Genes: KLMA_50361

19089. symport: D-xylose, H+ [e]<=>[c] (r_1344_10_fwd)
   H+ [extracellular] + D-xylose [extracellular] → H+ [cytoplasm] + D-xylose [cytoplasm]
   Genes: KLMA_50362

19090. symport: D-xylose, H+ [e]<=>[c] (r_1344_10_rvs)
   H+ [cytoplasm] + D-xylose [cytoplasm] → H+ [extracellular] + D-xylose [extracellular]
   Genes: KLMA_50362

19091. symport: D-xylose, H+ [e]<=>[c] (r_1344_11_fwd)
   H+ [extracellular] + D-xylose [extracellular] → H+ [cytoplasm] + D-xylose [cytoplasm]
   Genes: KLMA_20402

19092. symport: D-xylose, H+ [e]<=>[c] (r_1344_11_rvs)
   H+ [cytoplasm] + D-xylose [cytoplasm] → H+ [extracellular] + D-xylose [extracellular]
   Genes: KLMA_20402

19093. symport: D-xylose, H+ [e]<=>[c] (r_1344_12_fwd)
   H+ [extracellular] + D-xylose [extracellular] → H+ [cytoplasm] + D-xylose [cytoplasm]
   Genes: KLMA_20580

19094. symport: D-xylose, H+ [e]<=>[c] (r_1344_12_rvs)
   H+ [cytoplasm] + D-xylose [cytoplasm] → H+ [extracellular] + D-xylose [extracellular]
   Genes: KLMA_20580

19095. symport: D-xylose, H+ [e]<=>[c] (r_1344_13_fwd)
   H+ [extracellular] + D-xylose [extracellular] → H+ [cytoplasm] + D-xylose [cytoplasm]
   Genes: KLMA_70050

19096. symport: D-xylose, H+ [e]<=>[c] (r_1344_13_rvs)
   H+ [cytoplasm] + D-xylose [cytoplasm] → H+ [extracellular] + D-xylose [extracellular]
   Genes: KLMA_70050

19097. symport: D-xylose, H+ [e]<=>[c] (r_1344_14_fwd)
   H+ [extracellular] + D-xylose [extracellular] → H+ [cytoplasm] + D-xylose [cytoplasm]
   Genes: KLMA_20830

19098. symport: D-xylose, H+ [e]<=>[c] (r_1344_14_rvs)
   H+ [cytoplasm] + D-xylose [cytoplasm] → H+ [extracellular] + D-xylose [extracellular]
   Genes: KLMA_20830

19099. symport: D-xylose, H+ [e]<=>[c] (r_1344_15_fwd)
   H+ [extracellular] + D-xylose [extracellular] → H+ [cytoplasm] + D-xylose [cytoplasm]
   Genes: KLMA_30010

19100. symport: D-xylose, H+ [e]<=>[c] (r_1344_15_rvs)
   H+ [cytoplasm] + D-xylose [cytoplasm] → H+ [extracellular] + D-xylose [extracellular]
   Genes: KLMA_30010

19101. symport: D-xylose, H+ [e]<=>[c] (r_1344_16_fwd)
   H+ [extracellular] + D-xylose [extracellular] → H+ [cytoplasm] + D-xylose [cytoplasm]
   Genes: KLMA_30728

19102. symport: D-xylose, H+ [e]<=>[c] (r_1344_16_rvs)
   H+ [cytoplasm] + D-xylose [cytoplasm] → H+ [extracellular] + D-xylose [extracellular]
   Genes: KLMA_30728

19103. symport: D-xylose, H+ [e]<=>[c] (r_1344_17_fwd)
   H+ [extracellular] + D-xylose [extracellular] → H+ [cytoplasm] + D-xylose [cytoplasm]
   Genes: KLMA_80005

19104. symport: D-xylose, H+ [e]<=>[c] (r_1344_17_rvs)
   H+ [cytoplasm] + D-xylose [cytoplasm] → H+ [extracellular] + D-xylose [extracellular]
   Genes: KLMA_80005

19105. symport: D-xylose, H+ [e]<=>[c] (r_1344_18_fwd)
   H+ [extracellular] + D-xylose [extracellular] → H+ [cytoplasm] + D-xylose [cytoplasm]
   Genes: KLMA_20638

19106. symport: D-xylose, H+ [e]<=>[c] (r_1344_18_rvs)
   H+ [cytoplasm] + D-xylose [cytoplasm] → H+ [extracellular] + D-xylose [extracellular]
   Genes: KLMA_20638

19107. symport: D-xylose, H+ [e]<=>[c] (r_1344_19_fwd)
   H+ [extracellular] + D-xylose [extracellular] → H+ [cytoplasm] + D-xylose [cytoplasm]
   Genes: KLMA_50363

19108. symport: D-xylose, H+ [e]<=>[c] (r_1344_19_rvs)
   H+ [cytoplasm] + D-xylose [cytoplasm] → H+ [extracellular] + D-xylose [extracellular]
   Genes: KLMA_50363

19109. symport: D-xylose, H+ [e]<=>[c] (r_1344_1_fwd)
   H+ [extracellular] + D-xylose [extracellular] → H+ [cytoplasm] + D-xylose [cytoplasm]
   Genes: KLMA_10545

19110. symport: D-xylose, H+ [e]<=>[c] (r_1344_1_rvs)
   H+ [cytoplasm] + D-xylose [cytoplasm] → H+ [extracellular] + D-xylose [extracellular]
   Genes: KLMA_10545

19111. symport: D-xylose, H+ [e]<=>[c] (r_1344_20_fwd)
   H+ [extracellular] + D-xylose [extracellular] → H+ [cytoplasm] + D-xylose [cytoplasm]
   Genes: KLMA_50364

19112. symport: D-xylose, H+ [e]<=>[c] (r_1344_20_rvs)
   H+ [cytoplasm] + D-xylose [cytoplasm] → H+ [extracellular] + D-xylose [extracellular]
   Genes: KLMA_50364

19113. symport: D-xylose, H+ [e]<=>[c] (r_1344_21_fwd)
   H+ [extracellular] + D-xylose [extracellular] → H+ [cytoplasm] + D-xylose [cytoplasm]
   Genes: KLMA_60507

19114. symport: D-xylose, H+ [e]<=>[c] (r_1344_21_rvs)
   H+ [cytoplasm] + D-xylose [cytoplasm] → H+ [extracellular] + D-xylose [extracellular]
   Genes: KLMA_60507

19115. symport: D-xylose, H+ [e]<=>[c] (r_1344_22_fwd)
   H+ [extracellular] + D-xylose [extracellular] → H+ [cytoplasm] + D-xylose [cytoplasm]
   Genes: KLMA_30607

19116. symport: D-xylose, H+ [e]<=>[c] (r_1344_22_rvs)
   H+ [cytoplasm] + D-xylose [cytoplasm] → H+ [extracellular] + D-xylose [extracellular]
   Genes: KLMA_30607

19117. symport: D-xylose, H+ [e]<=>[c] (r_1344_23_fwd)
   H+ [extracellular] + D-xylose [extracellular] → H+ [cytoplasm] + D-xylose [cytoplasm]
   Genes: KLMA_60180

19118. symport: D-xylose, H+ [e]<=>[c] (r_1344_23_rvs)
   H+ [cytoplasm] + D-xylose [cytoplasm] → H+ [extracellular] + D-xylose [extracellular]
   Genes: KLMA_60180

19119. symport: D-xylose, H+ [e]<=>[c] (r_1344_24_fwd)
   H+ [extracellular] + D-xylose [extracellular] → H+ [cytoplasm] + D-xylose [cytoplasm]
   Genes: KLMA_70145

19120. symport: D-xylose, H+ [e]<=>[c] (r_1344_24_rvs)
   H+ [cytoplasm] + D-xylose [cytoplasm] → H+ [extracellular] + D-xylose [extracellular]
   Genes: KLMA_70145

19121. symport: D-xylose, H+ [e]<=>[c] (r_1344_25_fwd)
   H+ [extracellular] + D-xylose [extracellular] → H+ [cytoplasm] + D-xylose [cytoplasm]
   Genes: KLMA_80101

19122. symport: D-xylose, H+ [e]<=>[c] (r_1344_25_rvs)
   H+ [cytoplasm] + D-xylose [cytoplasm] → H+ [extracellular] + D-xylose [extracellular]
   Genes: KLMA_80101

19123. symport: D-xylose, H+ [e]<=>[c] (r_1344_2_fwd)
   H+ [extracellular] + D-xylose [extracellular] → H+ [cytoplasm] + D-xylose [cytoplasm]
   Genes: KLMA_10546

19124. symport: D-xylose, H+ [e]<=>[c] (r_1344_2_rvs)
   H+ [cytoplasm] + D-xylose [cytoplasm] → H+ [extracellular] + D-xylose [extracellular]
   Genes: KLMA_10546

19125. symport: D-xylose, H+ [e]<=>[c] (r_1344_3_fwd)
   H+ [extracellular] + D-xylose [extracellular] → H+ [cytoplasm] + D-xylose [cytoplasm]
   Genes: KLMA_10547

19126. symport: D-xylose, H+ [e]<=>[c] (r_1344_3_rvs)
   H+ [cytoplasm] + D-xylose [cytoplasm] → H+ [extracellular] + D-xylose [extracellular]
   Genes: KLMA_10547

19127. symport: D-xylose, H+ [e]<=>[c] (r_1344_4_fwd)
   H+ [extracellular] + D-xylose [extracellular] → H+ [cytoplasm] + D-xylose [cytoplasm]
   Genes: KLMA_50032

19128. symport: D-xylose, H+ [e]<=>[c] (r_1344_4_rvs)
   H+ [cytoplasm] + D-xylose [cytoplasm] → H+ [extracellular] + D-xylose [extracellular]
   Genes: KLMA_50032

19129. symport: D-xylose, H+ [e]<=>[c] (r_1344_5_fwd)
   H+ [extracellular] + D-xylose [extracellular] → H+ [cytoplasm] + D-xylose [cytoplasm]
   Genes: KLMA_80389

19130. symport: D-xylose, H+ [e]<=>[c] (r_1344_5_rvs)
   H+ [cytoplasm] + D-xylose [cytoplasm] → H+ [extracellular] + D-xylose [extracellular]
   Genes: KLMA_80389

19131. symport: D-xylose, H+ [e]<=>[c] (r_1344_6_fwd)
   H+ [extracellular] + D-xylose [extracellular] → H+ [cytoplasm] + D-xylose [cytoplasm]
   Genes: KLMA_70003

19132. symport: D-xylose, H+ [e]<=>[c] (r_1344_6_rvs)
   H+ [cytoplasm] + D-xylose [cytoplasm] → H+ [extracellular] + D-xylose [extracellular]
   Genes: KLMA_70003

19133. symport: D-xylose, H+ [e]<=>[c] (r_1344_7_fwd)
   H+ [extracellular] + D-xylose [extracellular] → H+ [cytoplasm] + D-xylose [cytoplasm]
   Genes: KLMA_80273

19134. symport: D-xylose, H+ [e]<=>[c] (r_1344_7_rvs)
   H+ [cytoplasm] + D-xylose [cytoplasm] → H+ [extracellular] + D-xylose [extracellular]
   Genes: KLMA_80273

19135. symport: D-xylose, H+ [e]<=>[c] (r_1344_8_fwd)
   H+ [extracellular] + D-xylose [extracellular] → H+ [cytoplasm] + D-xylose [cytoplasm]
   Genes: KLMA_50360

19136. symport: D-xylose, H+ [e]<=>[c] (r_1344_8_rvs)
   H+ [cytoplasm] + D-xylose [cytoplasm] → H+ [extracellular] + D-xylose [extracellular]
   Genes: KLMA_50360

19137. symport: D-xylose, H+ [e]<=>[c] (r_1344_9_fwd)
   H+ [extracellular] + D-xylose [extracellular] → H+ [cytoplasm] + D-xylose [cytoplasm]
   Genes: KLMA_50361

19138. symport: D-xylose, H+ [e]<=>[c] (r_1344_9_rvs)
   H+ [cytoplasm] + D-xylose [cytoplasm] → H+ [extracellular] + D-xylose [extracellular]
   Genes: KLMA_50361

19139. diffusion: D-xylose [e]<=>[c] (r_1590_10_fwd)
   D-xylose [extracellular] → D-xylose [cytoplasm]
   Genes: KLMA_50362

19140. diffusion: D-xylose [e]<=>[c] (r_1590_10_rvs)
   D-xylose [cytoplasm] → D-xylose [extracellular]
   Genes: KLMA_50362

19141. diffusion: D-xylose [e]<=>[c] (r_1590_11_fwd)
   D-xylose [extracellular] → D-xylose [cytoplasm]
   Genes: KLMA_20402

19142. diffusion: D-xylose [e]<=>[c] (r_1590_11_rvs)
   D-xylose [cytoplasm] → D-xylose [extracellular]
   Genes: KLMA_20402

19143. diffusion: D-xylose [e]<=>[c] (r_1590_12_fwd)
   D-xylose [extracellular] → D-xylose [cytoplasm]
   Genes: KLMA_20580

19144. diffusion: D-xylose [e]<=>[c] (r_1590_12_rvs)
   D-xylose [cytoplasm] → D-xylose [extracellular]
   Genes: KLMA_20580

19145. diffusion: D-xylose [e]<=>[c] (r_1590_13_fwd)
   D-xylose [extracellular] → D-xylose [cytoplasm]
   Genes: KLMA_70050

19146. diffusion: D-xylose [e]<=>[c] (r_1590_13_rvs)
   D-xylose [cytoplasm] → D-xylose [extracellular]
   Genes: KLMA_70050

19147. diffusion: D-xylose [e]<=>[c] (r_1590_14_fwd)
   D-xylose [extracellular] → D-xylose [cytoplasm]
   Genes: KLMA_20830

19148. diffusion: D-xylose [e]<=>[c] (r_1590_14_rvs)
   D-xylose [cytoplasm] → D-xylose [extracellular]
   Genes: KLMA_20830

19149. diffusion: D-xylose [e]<=>[c] (r_1590_15_fwd)
   D-xylose [extracellular] → D-xylose [cytoplasm]
   Genes: KLMA_30010

19150. diffusion: D-xylose [e]<=>[c] (r_1590_15_rvs)
   D-xylose [cytoplasm] → D-xylose [extracellular]
   Genes: KLMA_30010

19151. diffusion: D-xylose [e]<=>[c] (r_1590_16_fwd)
   D-xylose [extracellular] → D-xylose [cytoplasm]
   Genes: KLMA_30728

19152. diffusion: D-xylose [e]<=>[c] (r_1590_16_rvs)
   D-xylose [cytoplasm] → D-xylose [extracellular]
   Genes: KLMA_30728

19153. diffusion: D-xylose [e]<=>[c] (r_1590_17_fwd)
   D-xylose [extracellular] → D-xylose [cytoplasm]
   Genes: KLMA_80005

19154. diffusion: D-xylose [e]<=>[c] (r_1590_17_rvs)
   D-xylose [cytoplasm] → D-xylose [extracellular]
   Genes: KLMA_80005

19155. diffusion: D-xylose [e]<=>[c] (r_1590_18_fwd)
   D-xylose [extracellular] → D-xylose [cytoplasm]
   Genes: KLMA_20638

19156. diffusion: D-xylose [e]<=>[c] (r_1590_18_rvs)
   D-xylose [cytoplasm] → D-xylose [extracellular]
   Genes: KLMA_20638

19157. diffusion: D-xylose [e]<=>[c] (r_1590_19_fwd)
   D-xylose [extracellular] → D-xylose [cytoplasm]
   Genes: KLMA_50363

19158. diffusion: D-xylose [e]<=>[c] (r_1590_19_rvs)
   D-xylose [cytoplasm] → D-xylose [extracellular]
   Genes: KLMA_50363

19159. diffusion: D-xylose [e]<=>[c] (r_1590_1_fwd)
   D-xylose [extracellular] → D-xylose [cytoplasm]
   Genes: KLMA_10545

19160. diffusion: D-xylose [e]<=>[c] (r_1590_1_rvs)
   D-xylose [cytoplasm] → D-xylose [extracellular]
   Genes: KLMA_10545

19161. diffusion: D-xylose [e]<=>[c] (r_1590_20_fwd)
   D-xylose [extracellular] → D-xylose [cytoplasm]
   Genes: KLMA_50364

19162. diffusion: D-xylose [e]<=>[c] (r_1590_20_rvs)
   D-xylose [cytoplasm] → D-xylose [extracellular]
   Genes: KLMA_50364

19163. diffusion: D-xylose [e]<=>[c] (r_1590_21_fwd)
   D-xylose [extracellular] → D-xylose [cytoplasm]
   Genes: KLMA_60507

19164. diffusion: D-xylose [e]<=>[c] (r_1590_21_rvs)
   D-xylose [cytoplasm] → D-xylose [extracellular]
   Genes: KLMA_60507

19165. diffusion: D-xylose [e]<=>[c] (r_1590_22_fwd)
   D-xylose [extracellular] → D-xylose [cytoplasm]
   Genes: KLMA_30607

19166. diffusion: D-xylose [e]<=>[c] (r_1590_22_rvs)
   D-xylose [cytoplasm] → D-xylose [extracellular]
   Genes: KLMA_30607

19167. diffusion: D-xylose [e]<=>[c] (r_1590_23_fwd)
   D-xylose [extracellular] → D-xylose [cytoplasm]
   Genes: KLMA_60180

19168. diffusion: D-xylose [e]<=>[c] (r_1590_23_rvs)
   D-xylose [cytoplasm] → D-xylose [extracellular]
   Genes: KLMA_60180

19169. diffusion: D-xylose [e]<=>[c] (r_1590_24_fwd)
   D-xylose [extracellular] → D-xylose [cytoplasm]
   Genes: KLMA_70145

19170. diffusion: D-xylose [e]<=>[c] (r_1590_24_rvs)
   D-xylose [cytoplasm] → D-xylose [extracellular]
   Genes: KLMA_70145

19171. diffusion: D-xylose [e]<=>[c] (r_1590_25_fwd)
   D-xylose [extracellular] → D-xylose [cytoplasm]
   Genes: KLMA_80101

19172. diffusion: D-xylose [e]<=>[c] (r_1590_25_rvs)
   D-xylose [cytoplasm] → D-xylose [extracellular]
   Genes: KLMA_80101

19173. diffusion: D-xylose [e]<=>[c] (r_1590_2_fwd)
   D-xylose [extracellular] → D-xylose [cytoplasm]
   Genes: KLMA_10546

19174. diffusion: D-xylose [e]<=>[c] (r_1590_2_rvs)
   D-xylose [cytoplasm] → D-xylose [extracellular]
   Genes: KLMA_10546

19175. diffusion: D-xylose [e]<=>[c] (r_1590_3_fwd)
   D-xylose [extracellular] → D-xylose [cytoplasm]
   Genes: KLMA_10547

19176. diffusion: D-xylose [e]<=>[c] (r_1590_3_rvs)
   D-xylose [cytoplasm] → D-xylose [extracellular]
   Genes: KLMA_10547

19177. diffusion: D-xylose [e]<=>[c] (r_1590_4_fwd)
   D-xylose [extracellular] → D-xylose [cytoplasm]
   Genes: KLMA_50032

19178. diffusion: D-xylose [e]<=>[c] (r_1590_4_rvs)
   D-xylose [cytoplasm] → D-xylose [extracellular]
   Genes: KLMA_50032

19179. diffusion: D-xylose [e]<=>[c] (r_1590_5_fwd)
   D-xylose [extracellular] → D-xylose [cytoplasm]
   Genes: KLMA_80389

19180. diffusion: D-xylose [e]<=>[c] (r_1590_5_rvs)
   D-xylose [cytoplasm] → D-xylose [extracellular]
   Genes: KLMA_80389

19181. diffusion: D-xylose [e]<=>[c] (r_1590_6_fwd)
   D-xylose [extracellular] → D-xylose [cytoplasm]
   Genes: KLMA_70003

19182. diffusion: D-xylose [e]<=>[c] (r_1590_6_rvs)
   D-xylose [cytoplasm] → D-xylose [extracellular]
   Genes: KLMA_70003

19183. diffusion: D-xylose [e]<=>[c] (r_1590_7_fwd)
   D-xylose [extracellular] → D-xylose [cytoplasm]
   Genes: KLMA_80273

19184. diffusion: D-xylose [e]<=>[c] (r_1590_7_rvs)
   D-xylose [cytoplasm] → D-xylose [extracellular]
   Genes: KLMA_80273

19185. diffusion: D-xylose [e]<=>[c] (r_1590_8_fwd)
   D-xylose [extracellular] → D-xylose [cytoplasm]
   Genes: KLMA_50360

19186. diffusion: D-xylose [e]<=>[c] (r_1590_8_rvs)
   D-xylose [cytoplasm] → D-xylose [extracellular]
   Genes: KLMA_50360

19187. diffusion: D-xylose [e]<=>[c] (r_1590_9_fwd)
   D-xylose [extracellular] → D-xylose [cytoplasm]
   Genes: KLMA_50361

19188. diffusion: D-xylose [e]<=>[c] (r_1590_9_rvs)
   D-xylose [cytoplasm] → D-xylose [extracellular]
   Genes: KLMA_50361

19189. symport: ethanolamine, H+ [e]<=>[c] (r_1346_1_fwd)
   H+ [extracellular] + ethanolamine [extracellular] → H+ [cytoplasm] + ethanolamine [cytoplasm]
   Genes: KLMA_50040

19190. symport: ethanolamine, H+ [e]<=>[c] (r_1346_1_rvs)
   H+ [cytoplasm] + ethanolamine [cytoplasm] → H+ [extracellular] + ethanolamine [extracellular]
   Genes: KLMA_50040

19191. symport: ethanolamine, H+ [e]<=>[c] (r_1346_2_fwd)
   H+ [extracellular] + ethanolamine [extracellular] → H+ [cytoplasm] + ethanolamine [cytoplasm]
   Genes: KLMA_40123

19192. symport: ethanolamine, H+ [e]<=>[c] (r_1346_2_rvs)
   H+ [cytoplasm] + ethanolamine [cytoplasm] → H+ [extracellular] + ethanolamine [extracellular]
   Genes: KLMA_40123

19193. symport: ethanolamine, H+ [e]<=>[c] (r_1346_3_fwd)
   H+ [extracellular] + ethanolamine [extracellular] → H+ [cytoplasm] + ethanolamine [cytoplasm]
   Genes: KLMA_10394

19194. symport: ethanolamine, H+ [e]<=>[c] (r_1346_3_rvs)
   H+ [cytoplasm] + ethanolamine [cytoplasm] → H+ [extracellular] + ethanolamine [extracellular]
   Genes: KLMA_10394

19195. symport: ethanolamine, H+ [e]<=>[c] (r_1346_4_fwd)
   H+ [extracellular] + ethanolamine [extracellular] → H+ [cytoplasm] + ethanolamine [cytoplasm]
   Genes: KLMA_10071

19196. symport: ethanolamine, H+ [e]<=>[c] (r_1346_4_rvs)
   H+ [cytoplasm] + ethanolamine [cytoplasm] → H+ [extracellular] + ethanolamine [extracellular]
   Genes: KLMA_10071

19197. symport: ethanolamine, H+ [e]<=>[c] (r_1346_5_fwd)
   H+ [extracellular] + ethanolamine [extracellular] → H+ [cytoplasm] + ethanolamine [cytoplasm]
   Genes: KLMA_80054

19198. symport: ethanolamine, H+ [e]<=>[c] (r_1346_5_rvs)
   H+ [cytoplasm] + ethanolamine [cytoplasm] → H+ [extracellular] + ethanolamine [extracellular]
   Genes: KLMA_80054

19199. symport: ethanolamine, H+ [e]<=>[c] (r_1346_6_fwd)
   H+ [extracellular] + ethanolamine [extracellular] → H+ [cytoplasm] + ethanolamine [cytoplasm]
   Genes: KLMA_50232

19200. symport: ethanolamine, H+ [e]<=>[c] (r_1346_6_rvs)
   H+ [cytoplasm] + ethanolamine [cytoplasm] → H+ [extracellular] + ethanolamine [extracellular]
   Genes: KLMA_50232

19201. symport: ethanolamine, H+ [e]<=>[c] (r_1346_7_fwd)
   H+ [extracellular] + ethanolamine [extracellular] → H+ [cytoplasm] + ethanolamine [cytoplasm]
   Genes: KLMA_10532

19202. symport: ethanolamine, H+ [e]<=>[c] (r_1346_7_rvs)
   H+ [cytoplasm] + ethanolamine [cytoplasm] → H+ [extracellular] + ethanolamine [extracellular]
   Genes: KLMA_10532

19203. symport: glycerol vs H+ [e]=>[c] (r_1349)
   H+ [extracellular] + glycerol [extracellular] → H+ [cytoplasm] + glycerol [cytoplasm]
   Genes: KLMA_60361

19204. symport: glycerol, H+ [e]<=>[c] (r_1350_10_rvs)
   H+ [cytoplasm] + glycerol [cytoplasm] → H+ [extracellular] + glycerol [extracellular]
   Genes: KLMA_50362

19205. symport: glycerol, H+ [e]<=>[c] (r_1350_10_fwd)
   H+ [extracellular] + glycerol [extracellular] → H+ [cytoplasm] + glycerol [cytoplasm]
   Genes: KLMA_50362

19206. symport: glycerol, H+ [e]<=>[c] (r_1350_11_rvs)
   H+ [cytoplasm] + glycerol [cytoplasm] → H+ [extracellular] + glycerol [extracellular]
   Genes: KLMA_20402

19207. symport: glycerol, H+ [e]<=>[c] (r_1350_11_fwd)
   H+ [extracellular] + glycerol [extracellular] → H+ [cytoplasm] + glycerol [cytoplasm]
   Genes: KLMA_20402

19208. symport: glycerol, H+ [e]<=>[c] (r_1350_12_rvs)
   H+ [cytoplasm] + glycerol [cytoplasm] → H+ [extracellular] + glycerol [extracellular]
   Genes: KLMA_20580

19209. symport: glycerol, H+ [e]<=>[c] (r_1350_12_fwd)
   H+ [extracellular] + glycerol [extracellular] → H+ [cytoplasm] + glycerol [cytoplasm]
   Genes: KLMA_20580

19210. symport: glycerol, H+ [e]<=>[c] (r_1350_13_rvs)
   H+ [cytoplasm] + glycerol [cytoplasm] → H+ [extracellular] + glycerol [extracellular]
   Genes: KLMA_70050

19211. symport: glycerol, H+ [e]<=>[c] (r_1350_13_fwd)
   H+ [extracellular] + glycerol [extracellular] → H+ [cytoplasm] + glycerol [cytoplasm]
   Genes: KLMA_70050

19212. symport: glycerol, H+ [e]<=>[c] (r_1350_14_rvs)
   H+ [cytoplasm] + glycerol [cytoplasm] → H+ [extracellular] + glycerol [extracellular]
   Genes: KLMA_20830

19213. symport: glycerol, H+ [e]<=>[c] (r_1350_14_fwd)
   H+ [extracellular] + glycerol [extracellular] → H+ [cytoplasm] + glycerol [cytoplasm]
   Genes: KLMA_20830

19214. symport: glycerol, H+ [e]<=>[c] (r_1350_15_rvs)
   H+ [cytoplasm] + glycerol [cytoplasm] → H+ [extracellular] + glycerol [extracellular]
   Genes: KLMA_30010

19215. symport: glycerol, H+ [e]<=>[c] (r_1350_15_fwd)
   H+ [extracellular] + glycerol [extracellular] → H+ [cytoplasm] + glycerol [cytoplasm]
   Genes: KLMA_30010

19216. symport: glycerol, H+ [e]<=>[c] (r_1350_16_rvs)
   H+ [cytoplasm] + glycerol [cytoplasm] → H+ [extracellular] + glycerol [extracellular]
   Genes: KLMA_30728

19217. symport: glycerol, H+ [e]<=>[c] (r_1350_16_fwd)
   H+ [extracellular] + glycerol [extracellular] → H+ [cytoplasm] + glycerol [cytoplasm]
   Genes: KLMA_30728

19218. symport: glycerol, H+ [e]<=>[c] (r_1350_17_rvs)
   H+ [cytoplasm] + glycerol [cytoplasm] → H+ [extracellular] + glycerol [extracellular]
   Genes: KLMA_80005

19219. symport: glycerol, H+ [e]<=>[c] (r_1350_17_fwd)
   H+ [extracellular] + glycerol [extracellular] → H+ [cytoplasm] + glycerol [cytoplasm]
   Genes: KLMA_80005

19220. symport: glycerol, H+ [e]<=>[c] (r_1350_18_rvs)
   H+ [cytoplasm] + glycerol [cytoplasm] → H+ [extracellular] + glycerol [extracellular]
   Genes: KLMA_20638

19221. symport: glycerol, H+ [e]<=>[c] (r_1350_18_fwd)
   H+ [extracellular] + glycerol [extracellular] → H+ [cytoplasm] + glycerol [cytoplasm]
   Genes: KLMA_20638

19222. symport: glycerol, H+ [e]<=>[c] (r_1350_19_rvs)
   H+ [cytoplasm] + glycerol [cytoplasm] → H+ [extracellular] + glycerol [extracellular]
   Genes: KLMA_50363

19223. symport: glycerol, H+ [e]<=>[c] (r_1350_19_fwd)
   H+ [extracellular] + glycerol [extracellular] → H+ [cytoplasm] + glycerol [cytoplasm]
   Genes: KLMA_50363

19224. symport: glycerol, H+ [e]<=>[c] (r_1350_1_rvs)
   H+ [cytoplasm] + glycerol [cytoplasm] → H+ [extracellular] + glycerol [extracellular]
   Genes: KLMA_10545

19225. symport: glycerol, H+ [e]<=>[c] (r_1350_1_fwd)
   H+ [extracellular] + glycerol [extracellular] → H+ [cytoplasm] + glycerol [cytoplasm]
   Genes: KLMA_10545

19226. symport: glycerol, H+ [e]<=>[c] (r_1350_20_rvs)
   H+ [cytoplasm] + glycerol [cytoplasm] → H+ [extracellular] + glycerol [extracellular]
   Genes: KLMA_50364

19227. symport: glycerol, H+ [e]<=>[c] (r_1350_20_fwd)
   H+ [extracellular] + glycerol [extracellular] → H+ [cytoplasm] + glycerol [cytoplasm]
   Genes: KLMA_50364

19228. symport: glycerol, H+ [e]<=>[c] (r_1350_21_rvs)
   H+ [cytoplasm] + glycerol [cytoplasm] → H+ [extracellular] + glycerol [extracellular]
   Genes: KLMA_60507

19229. symport: glycerol, H+ [e]<=>[c] (r_1350_21_fwd)
   H+ [extracellular] + glycerol [extracellular] → H+ [cytoplasm] + glycerol [cytoplasm]
   Genes: KLMA_60507

19230. symport: glycerol, H+ [e]<=>[c] (r_1350_22_rvs)
   H+ [cytoplasm] + glycerol [cytoplasm] → H+ [extracellular] + glycerol [extracellular]
   Genes: KLMA_30607

19231. symport: glycerol, H+ [e]<=>[c] (r_1350_22_fwd)
   H+ [extracellular] + glycerol [extracellular] → H+ [cytoplasm] + glycerol [cytoplasm]
   Genes: KLMA_30607

19232. symport: glycerol, H+ [e]<=>[c] (r_1350_23_rvs)
   H+ [cytoplasm] + glycerol [cytoplasm] → H+ [extracellular] + glycerol [extracellular]
   Genes: KLMA_60180

19233. symport: glycerol, H+ [e]<=>[c] (r_1350_23_fwd)
   H+ [extracellular] + glycerol [extracellular] → H+ [cytoplasm] + glycerol [cytoplasm]
   Genes: KLMA_60180

19234. symport: glycerol, H+ [e]<=>[c] (r_1350_24_rvs)
   H+ [cytoplasm] + glycerol [cytoplasm] → H+ [extracellular] + glycerol [extracellular]
   Genes: KLMA_70145

19235. symport: glycerol, H+ [e]<=>[c] (r_1350_24_fwd)
   H+ [extracellular] + glycerol [extracellular] → H+ [cytoplasm] + glycerol [cytoplasm]
   Genes: KLMA_70145

19236. symport: glycerol, H+ [e]<=>[c] (r_1350_25_rvs)
   H+ [cytoplasm] + glycerol [cytoplasm] → H+ [extracellular] + glycerol [extracellular]
   Genes: KLMA_80101

19237. symport: glycerol, H+ [e]<=>[c] (r_1350_25_fwd)
   H+ [extracellular] + glycerol [extracellular] → H+ [cytoplasm] + glycerol [cytoplasm]
   Genes: KLMA_80101

19238. symport: glycerol, H+ [e]<=>[c] (r_1350_2_rvs)
   H+ [cytoplasm] + glycerol [cytoplasm] → H+ [extracellular] + glycerol [extracellular]
   Genes: KLMA_10546

19239. symport: glycerol, H+ [e]<=>[c] (r_1350_2_fwd)
   H+ [extracellular] + glycerol [extracellular] → H+ [cytoplasm] + glycerol [cytoplasm]
   Genes: KLMA_10546

19240. symport: glycerol, H+ [e]<=>[c] (r_1350_3_rvs)
   H+ [cytoplasm] + glycerol [cytoplasm] → H+ [extracellular] + glycerol [extracellular]
   Genes: KLMA_10547

19241. symport: glycerol, H+ [e]<=>[c] (r_1350_3_fwd)
   H+ [extracellular] + glycerol [extracellular] → H+ [cytoplasm] + glycerol [cytoplasm]
   Genes: KLMA_10547

19242. symport: glycerol, H+ [e]<=>[c] (r_1350_4_rvs)
   H+ [cytoplasm] + glycerol [cytoplasm] → H+ [extracellular] + glycerol [extracellular]
   Genes: KLMA_50032

19243. symport: glycerol, H+ [e]<=>[c] (r_1350_4_fwd)
   H+ [extracellular] + glycerol [extracellular] → H+ [cytoplasm] + glycerol [cytoplasm]
   Genes: KLMA_50032

19244. symport: glycerol, H+ [e]<=>[c] (r_1350_5_rvs)
   H+ [cytoplasm] + glycerol [cytoplasm] → H+ [extracellular] + glycerol [extracellular]
   Genes: KLMA_80389

19245. symport: glycerol, H+ [e]<=>[c] (r_1350_5_fwd)
   H+ [extracellular] + glycerol [extracellular] → H+ [cytoplasm] + glycerol [cytoplasm]
   Genes: KLMA_80389

19246. symport: glycerol, H+ [e]<=>[c] (r_1350_6_rvs)
   H+ [cytoplasm] + glycerol [cytoplasm] → H+ [extracellular] + glycerol [extracellular]
   Genes: KLMA_70003

19247. symport: glycerol, H+ [e]<=>[c] (r_1350_6_fwd)
   H+ [extracellular] + glycerol [extracellular] → H+ [cytoplasm] + glycerol [cytoplasm]
   Genes: KLMA_70003

19248. symport: glycerol, H+ [e]<=>[c] (r_1350_7_rvs)
   H+ [cytoplasm] + glycerol [cytoplasm] → H+ [extracellular] + glycerol [extracellular]
   Genes: KLMA_80273

19249. symport: glycerol, H+ [e]<=>[c] (r_1350_7_fwd)
   H+ [extracellular] + glycerol [extracellular] → H+ [cytoplasm] + glycerol [cytoplasm]
   Genes: KLMA_80273

19250. symport: glycerol, H+ [e]<=>[c] (r_1350_8_rvs)
   H+ [cytoplasm] + glycerol [cytoplasm] → H+ [extracellular] + glycerol [extracellular]
   Genes: KLMA_50360

19251. symport: glycerol, H+ [e]<=>[c] (r_1350_8_fwd)
   H+ [extracellular] + glycerol [extracellular] → H+ [cytoplasm] + glycerol [cytoplasm]
   Genes: KLMA_50360

19252. symport: glycerol, H+ [e]<=>[c] (r_1350_9_rvs)
   H+ [cytoplasm] + glycerol [cytoplasm] → H+ [extracellular] + glycerol [extracellular]
   Genes: KLMA_50361

19253. symport: glycerol, H+ [e]<=>[c] (r_1350_9_fwd)
   H+ [extracellular] + glycerol [extracellular] → H+ [cytoplasm] + glycerol [cytoplasm]
   Genes: KLMA_50361

19254. diffusion: glycerol [e]<=>[c] (r_1616_rvs)
   glycerol [cytoplasm] → glycerol [extracellular]
   Genes: KLMA_80411

19255. diffusion: glycerol [e]<=>[c] (r_1616_fwd)
   glycerol [extracellular] → glycerol [cytoplasm]
   Genes: KLMA_80411

19256. symport: H+, iron [e]=>[c] (r_1353_1)
   H+ [extracellular] + iron [extracellular] → H+ [cytoplasm] + iron [cytoplasm]
   Genes: KLMA_40419

19257. antiport: H+ vs iron [c]<=>[e] (r_1448_1_rvs)
   H+ [extracellular] + iron [cytoplasm] → H+ [cytoplasm] + iron [extracellular]
   Genes: KLMA_60531

19258. symport: H+, iron [e]=>[c] (r_1353_2)
   H+ [extracellular] + iron [extracellular] → H+ [cytoplasm] + iron [cytoplasm]
   Genes: KLMA_30583

19259. antiport: H+ vs iron [c]<=>[e] (r_1448_2_rvs)
   H+ [extracellular] + iron [cytoplasm] → H+ [cytoplasm] + iron [extracellular]
   Genes: KLMA_80106

19260. symport: H+, iron [e]=>[c] (r_1353_3)
   H+ [extracellular] + iron [extracellular] → H+ [cytoplasm] + iron [cytoplasm]
   Genes: KLMA_20690

19261. antiport: H+ vs iron [c]<=>[e] (r_1448_3_rvs)
   H+ [extracellular] + iron [cytoplasm] → H+ [cytoplasm] + iron [extracellular]
   Genes: KLMA_60041

19262. symport: H+, iron [e]=>[c] (r_1353_4)
   H+ [extracellular] + iron [extracellular] → H+ [cytoplasm] + iron [cytoplasm]
   Genes: KLMA_40070

19263. antiport: H+ vs iron [c]<=>[e] (r_1448_4_rvs)
   H+ [extracellular] + iron [cytoplasm] → H+ [cytoplasm] + iron [extracellular]
   Genes: KLMA_30093

19264. antiport: H+ vs iron [c]<=>[e] (r_1448_1_fwd)
   H+ [cytoplasm] + iron [extracellular] → H+ [extracellular] + iron [cytoplasm]
   Genes: KLMA_60531

19265. antiport: H+ vs iron [c]<=>[e] (r_1448_5_rvs)
   H+ [extracellular] + iron [cytoplasm] → H+ [cytoplasm] + iron [extracellular]
   Genes: KLMA_20795

19266. antiport: H+ vs iron [c]<=>[e] (r_1448_2_fwd)
   H+ [cytoplasm] + iron [extracellular] → H+ [extracellular] + iron [cytoplasm]
   Genes: KLMA_80106

19267. antiport: H+ vs iron [c]<=>[e] (r_1448_6_rvs)
   H+ [extracellular] + iron [cytoplasm] → H+ [cytoplasm] + iron [extracellular]
   Genes: KLMA_20485

19268. antiport: H+ vs iron [c]<=>[e] (r_1448_3_fwd)
   H+ [cytoplasm] + iron [extracellular] → H+ [extracellular] + iron [cytoplasm]
   Genes: KLMA_60041

19269. antiport: H+ vs iron [c]<=>[e] (r_1448_7_rvs)
   H+ [extracellular] + iron [cytoplasm] → H+ [cytoplasm] + iron [extracellular]
   Genes: KLMA_50433

19270. antiport: H+ vs iron [c]<=>[e] (r_1448_4_fwd)
   H+ [cytoplasm] + iron [extracellular] → H+ [extracellular] + iron [cytoplasm]
   Genes: KLMA_30093

19271. antiport: H+ vs iron [m]<=>[c] (r_1449_1_fwd)
   H+ [mitochondrion] + iron [cytoplasm] → H+ [cytoplasm] + iron [mitochondrion]
   Genes: KLMA_60531

19272. antiport: H+ vs iron [m]<=>[c] (r_1449_1_rvs)
   H+ [cytoplasm] + iron [mitochondrion] → H+ [mitochondrion] + iron [cytoplasm]
   Genes: KLMA_60531

19273. antiport: H+ vs iron [m]<=>[c] (r_1449_2_fwd)
   H+ [mitochondrion] + iron [cytoplasm] → H+ [cytoplasm] + iron [mitochondrion]
   Genes: KLMA_80106

19274. antiport: H+ vs iron [m]<=>[c] (r_1449_2_rvs)
   H+ [cytoplasm] + iron [mitochondrion] → H+ [mitochondrion] + iron [cytoplasm]
   Genes: KLMA_80106

19275. antiport: H+ vs iron [m]<=>[c] (r_1449_3_fwd)
   H+ [mitochondrion] + iron [cytoplasm] → H+ [cytoplasm] + iron [mitochondrion]
   Genes: KLMA_60338

19276. antiport: H+ vs iron [m]<=>[c] (r_1449_3_rvs)
   H+ [cytoplasm] + iron [mitochondrion] → H+ [mitochondrion] + iron [cytoplasm]
   Genes: KLMA_60338

19277. antiport: H+ vs iron [m]<=>[c] (r_1449_4_fwd)
   H+ [mitochondrion] + iron [cytoplasm] → H+ [cytoplasm] + iron [mitochondrion]
   Genes: KLMA_60041

19278. antiport: H+ vs iron [m]<=>[c] (r_1449_4_rvs)
   H+ [cytoplasm] + iron [mitochondrion] → H+ [mitochondrion] + iron [cytoplasm]
   Genes: KLMA_60041

19279. antiport: H+ vs iron [m]<=>[c] (r_1449_5_fwd)
   H+ [mitochondrion] + iron [cytoplasm] → H+ [cytoplasm] + iron [mitochondrion]
   Genes: KLMA_30093

19280. antiport: H+ vs iron [m]<=>[c] (r_1449_5_rvs)
   H+ [cytoplasm] + iron [mitochondrion] → H+ [mitochondrion] + iron [cytoplasm]
   Genes: KLMA_30093

19281. antiport: H+ vs iron [m]<=>[c] (r_1449_6_fwd)
   H+ [mitochondrion] + iron [cytoplasm] → H+ [cytoplasm] + iron [mitochondrion]
   Genes: KLMA_20795

19282. antiport: H+ vs iron [m]<=>[c] (r_1449_6_rvs)
   H+ [cytoplasm] + iron [mitochondrion] → H+ [mitochondrion] + iron [cytoplasm]
   Genes: KLMA_20795

19283. antiport: H+ vs iron [m]<=>[c] (r_1449_7_fwd)
   H+ [mitochondrion] + iron [cytoplasm] → H+ [cytoplasm] + iron [mitochondrion]
   Genes: KLMA_20485

19284. antiport: H+ vs iron [m]<=>[c] (r_1449_7_rvs)
   H+ [cytoplasm] + iron [mitochondrion] → H+ [mitochondrion] + iron [cytoplasm]
   Genes: KLMA_20485

19285. antiport: H+ vs iron [m]<=>[c] (r_1449_8_fwd)
   H+ [mitochondrion] + iron [cytoplasm] → H+ [cytoplasm] + iron [mitochondrion]
   Genes: KLMA_50433

19286. antiport: H+ vs iron [m]<=>[c] (r_1449_8_rvs)
   H+ [cytoplasm] + iron [mitochondrion] → H+ [mitochondrion] + iron [cytoplasm]
   Genes: KLMA_50433

19287. antiport: H+ vs iron [m]<=>[c] (r_1449_9_fwd)
   H+ [mitochondrion] + iron [cytoplasm] → H+ [cytoplasm] + iron [mitochondrion]
   Genes: KLMA_50396

19288. antiport: H+ vs iron [m]<=>[c] (r_1449_9_rvs)
   H+ [cytoplasm] + iron [mitochondrion] → H+ [mitochondrion] + iron [cytoplasm]
   Genes: KLMA_50396

19289. diffusion: iron [e]<=>[c] (r_1631_10_rvs)
   iron [cytoplasm] → iron [extracellular]
   Genes: KLMA_50592

19290. antiport: H+ vs iron [c]<=>[e] (r_1448_5_fwd)
   H+ [cytoplasm] + iron [extracellular] → H+ [extracellular] + iron [cytoplasm]
   Genes: KLMA_20795

19291. diffusion: iron [e]<=>[c] (r_1631_11_rvs)
   iron [cytoplasm] → iron [extracellular]
   Genes: KLMA_10712

19292. antiport: H+ vs iron [c]<=>[e] (r_1448_6_fwd)
   H+ [cytoplasm] + iron [extracellular] → H+ [extracellular] + iron [cytoplasm]
   Genes: KLMA_20485

19293. diffusion: iron [e]<=>[c] (r_1631_12_rvs)
   iron [cytoplasm] → iron [extracellular]
   Genes: KLMA_50274

19294. antiport: H+ vs iron [c]<=>[e] (r_1448_7_fwd)
   H+ [cytoplasm] + iron [extracellular] → H+ [extracellular] + iron [cytoplasm]
   Genes: KLMA_50433

19295. diffusion: iron [e]<=>[c] (r_1631_1_rvs)
   iron [cytoplasm] → iron [extracellular]
   Genes: KLMA_20129

19296. diffusion: iron [e]<=>[c] (r_1631_10_fwd)
   iron [extracellular] → iron [cytoplasm]
   Genes: KLMA_50592

19297. diffusion: iron [e]<=>[c] (r_1631_2_rvs)
   iron [cytoplasm] → iron [extracellular]
   Genes: KLMA_60187

19298. diffusion: iron [e]<=>[c] (r_1631_11_fwd)
   iron [extracellular] → iron [cytoplasm]
   Genes: KLMA_10712

19299. diffusion: iron [e]<=>[c] (r_1631_3_rvs)
   iron [cytoplasm] → iron [extracellular]
   Genes: KLMA_50625

19300. diffusion: iron [e]<=>[c] (r_1631_12_fwd)
   iron [extracellular] → iron [cytoplasm]
   Genes: KLMA_50274

19301. diffusion: iron [e]<=>[c] (r_1631_4_rvs)
   iron [cytoplasm] → iron [extracellular]
   Genes: KLMA_70045

19302. diffusion: iron [e]<=>[c] (r_1631_1_fwd)
   iron [extracellular] → iron [cytoplasm]
   Genes: KLMA_20129

19303. diffusion: iron [e]<=>[c] (r_1631_5_rvs)
   iron [cytoplasm] → iron [extracellular]
   Genes: KLMA_40361

19304. diffusion: iron [e]<=>[c] (r_1631_2_fwd)
   iron [extracellular] → iron [cytoplasm]
   Genes: KLMA_60187

19305. diffusion: iron [e]<=>[c] (r_1631_6_rvs)
   iron [cytoplasm] → iron [extracellular]
   Genes: KLMA_30617

19306. diffusion: iron [e]<=>[c] (r_1631_3_fwd)
   iron [extracellular] → iron [cytoplasm]
   Genes: KLMA_50625

19307. diffusion: iron [e]<=>[c] (r_1631_7_rvs)
   iron [cytoplasm] → iron [extracellular]
   Genes: KLMA_20691

19308. diffusion: iron [e]<=>[c] (r_1631_4_fwd)
   iron [extracellular] → iron [cytoplasm]
   Genes: KLMA_70045

19309. diffusion: iron [e]<=>[c] (r_1631_8_rvs)
   iron [cytoplasm] → iron [extracellular]
   Genes: KLMA_20459

19310. diffusion: iron [e]<=>[c] (r_1631_5_fwd)
   iron [extracellular] → iron [cytoplasm]
   Genes: KLMA_40361